Genome-scale metabolic model for hepatocytes, iHepatocytes2322 (SysBioChalmers/EnzymeConstrained_humanModels): Beta oxidation of unsaturated fatty acids (n-9) (peroxisomal)
Organism: an organism or community that the file does not name
38 reactions and 8 genes.

1. Acyl Coenzyme A Oxidase, EC 1.3.3.6
   hexacosenoyl-CoA + O2 → H2O2 + trans,cis-2,17-hexacosadienoyl-CoA  (compartment p)
   Genes: ACOX3 or ACOX1

2. Enoyl Coenzyme A Hydratase, EC 4.2.1.17
   H2O + trans,cis-2,17-hexacosadienoyl-CoA → 3(S)-hydroxy-hexacosenoyl-CoA  (compartment p)
   Genes: EHHADH

3. 3-Hydroxyacyl Coenzyme A Dehydrogenase, EC 1.1.1.35, 1.1.1.211
   3(S)-hydroxy-hexacosenoyl-CoA + NAD+ → 3-oxo-hexacosenoyl-CoA + H+ + NADH  (compartment p)
   Genes: EHHADH or HSD17B4

4. Acetyl Coenzyme A C-Acyltransferase, EC 2.3.1.16
   3-oxo-hexacosenoyl-CoA + CoA → (15Z)-tetracosenoyl-CoA + acetyl-CoA  (compartment p)
   Genes: ACAA1 or MYO5B

5. Acyl Coenzyme A Oxidase, EC 1.3.3.6
   (15Z)-tetracosenoyl-CoA + O2 → H2O2 + trans,cis-2,15-tetracosadienoyl-CoA  (compartment p)
   Genes: ACOX3 or ACOX1

6. Enoyl Coenzyme A Hydratase, EC 4.2.1.17
   H2O + trans,cis-2,15-tetracosadienoyl-CoA → 3(S)-hydroxy-cis-15-tetracosaenoyl-CoA  (compartment p)
   Genes: EHHADH

7. 3-Hydroxyacyl Coenzyme A Dehydrogenase, EC 1.1.1.35, 1.1.1.211
   3(S)-hydroxy-cis-15-tetracosaenoyl-CoA + NAD+ → 3-oxo-cis-15-tetracosaenoyl-CoA + H+ + NADH  (compartment p)
   Genes: EHHADH or HSD17B4

8. Acetyl Coenzyme A C-Acyltransferase, EC 2.3.1.16
   3-oxo-cis-15-tetracosaenoyl-CoA + CoA → (13Z)-docosenoyl-CoA + acetyl-CoA  (compartment p)
   Genes: ACAA1 or MYO5B

9. Acyl Coenzyme A Oxidase, EC 1.3.3.6
   (13Z)-docosenoyl-CoA + O2 → H2O2 + trans,cis-2,13-docosadienoyl-CoA  (compartment p)
   Genes: ACOX3 or ACOX1

10. Enoyl Coenzyme A Hydratase, EC 4.2.1.17
   H2O + trans,cis-2,13-docosadienoyl-CoA → 3(S)-hydroxy-13-cis-docosenoyl-CoA  (compartment p)
   Genes: EHHADH

11. 3-Hydroxyacyl Coenzyme A Dehydrogenase, EC 1.1.1.35, 1.1.1.211
   3(S)-hydroxy-13-cis-docosenoyl-CoA + NAD+ → 3-oxo-13cis-docosenoyl-CoA + H+ + NADH  (compartment p)
   Genes: EHHADH or HSD17B4

12. Acetyl Coenzyme A C-Acyltransferase, EC 2.3.1.16
   3-oxo-13cis-docosenoyl-CoA + CoA → (11Z)-eicosenoyl-CoA + acetyl-CoA  (compartment p)
   Genes: ACAA1 or MYO5B

13. Acyl Coenzyme A Oxidase, EC 1.3.3.6
   (11Z)-eicosenoyl-CoA + O2 → H2O2 + trans,cis-2,11-eicosadienoyl-CoA  (compartment p)
   Genes: ACOX3 or ACOX1

14. Enoyl Coenzyme A Hydratase, EC 4.2.1.17
   H2O + trans,cis-2,11-eicosadienoyl-CoA → 3(S)-hydroxy-11-cis-eicosenoyl-CoA  (compartment p)
   Genes: EHHADH

15. 3-Hydroxyacyl Coenzyme A Dehydrogenase, EC 1.1.1.35, 1.1.1.211
   3(S)-hydroxy-11-cis-eicosenoyl-CoA + NAD+ → 3-oxo-11-cis-eicosenoyl-CoA + H+ + NADH  (compartment p)
   Genes: EHHADH or HSD17B4

16. Acetyl Coenzyme A C-Acyltransferase, EC 2.3.1.16
   3-oxo-11-cis-eicosenoyl-CoA + CoA → acetyl-CoA + oleoyl-CoA  (compartment p)
   Genes: ACAA1 or MYO5B

17. Acyl Coenzyme A Oxidase, EC 1.3.3.6
   O2 + oleoyl-CoA → H2O2 + trans,cis-octadeca-2,9-dienoyl-CoA  (compartment p)
   Genes: ACOX3 or ACOX1

18. Enoyl Coenzyme A Hydratase, EC 4.2.1.17
   H2O + trans,cis-octadeca-2,9-dienoyl-CoA → (S)-3-hydroxyoleyleoyl-CoA  (compartment p)
   Genes: EHHADH

19. 3-Hydroxyacyl Coenzyme A Dehydrogenase, EC 1.1.1.35, 1.1.1.211
   (S)-3-hydroxyoleyleoyl-CoA + NAD+ → 3-oxooleoyl-CoA + H+ + NADH  (compartment p)
   Genes: EHHADH or HSD17B4

20. Acetyl Coenzyme A C-Acyltransferase, EC 2.3.1.16
   3-oxooleoyl-CoA + CoA → 7-hexadecenoyl-CoA + acetyl-CoA  (compartment p)
   Genes: ACAA1 or MYO5B

21. Acyl Coenzyme A Oxidase, EC 1.3.3.6
   7-hexadecenoyl-CoA + O2 → H2O2 + trans,cis-hexadeca-2,7-dienoyl-CoA  (compartment p)
   Genes: ACOX3 or ACOX1

22. Enoyl Coenzyme A Hydratase, EC 4.2.1.17
   H2O + trans,cis-hexadeca-2,7-dienoyl-CoA → (S)-3-hydroxy-7-hexadecenoyl-CoA  (compartment p)
   Genes: EHHADH

23. 3-Hydroxyacyl Coenzyme A Dehydrogenase, EC 1.1.1.35, 1.1.1.211
   (S)-3-hydroxy-7-hexadecenoyl-CoA + NAD+ → 3-oxo-7-hexadecenoyl-CoA + H+ + NADH  (compartment p)
   Genes: EHHADH or HSD17B4

24. Acetyl Coenzyme A C-Acyltransferase, EC 2.3.1.16
   3-oxo-7-hexadecenoyl-CoA + CoA → 5-tetradecenoyl-CoA + acetyl-CoA  (compartment p)
   Genes: ACAA1 or MYO5B

25. Acyl Coenzyme A Oxidase, EC 1.3.3.6
   5-tetradecenoyl-CoA + O2 → H2O2 + trans,cis-myristo-2,5-dienoyl-CoA  (compartment p)
   Genes: ACOX3 or ACOX1

26. Enoyl Coenzyme A Hydratase, EC 4.2.1.17
   H2O + trans,cis-myristo-2,5-dienoyl-CoA → cis-(3S)-hydroxytetradec-5-enoyl-CoA  (compartment p)
   Genes: EHHADH

27. 3-Hydroxyacyl Coenzyme A Dehydrogenase, EC 1.1.1.35, 1.1.1.211
   cis-(3S)-hydroxytetradec-5-enoyl-CoA + NAD+ → 3-oxomyrist-5-enoyl-CoA + H+ + NADH  (compartment p)
   Genes: EHHADH or HSD17B4

28. Acetyl Coenzyme A C-Acyltransferase, EC 2.3.1.16
   3-oxomyrist-5-enoyl-CoA + CoA → (3Z)-dodecenoyl-CoA + acetyl-CoA  (compartment p)
   Genes: ACAA1 or MYO5B

29. HMR_3355, EC 5.3.3.8
   (2E)-dodecenoyl-CoA ⇌ (3Z)-dodecenoyl-CoA  (compartment p)
   Genes: EHHADH or ECI1 or ECI2

30. HMR_3364, EC 1.3.3.6
   O2 + palmitoleoyl-CoA → H2O2 + trans,cis-hexadeca-2,9-dienoyl-CoA  (compartment p)
   Genes: ACOX3 or ACOX1

31. HMR_3365, EC 4.2.1.17
   H2O + trans,cis-hexadeca-2,9-dienoyl-CoA → (S)-3-hydroxypalmitoleoyl-CoA  (compartment p)
   Genes: EHHADH

32. HMR_3367, EC 1.1.1.35, 1.1.1.211
   (S)-3-hydroxypalmitoleoyl-CoA + NAD+ → 3-oxopalmitoleoyl-CoA + H+ + NADH  (compartment p)
   Genes: EHHADH or HSD17B4

33. HMR_3368, EC 2.3.1.16
   3-oxopalmitoleoyl-CoA + CoA → (7Z)-tetradecenoyl-CoA + acetyl-CoA  (compartment p)
   Genes: ACAA1 or MYO5B

34. HMR_3369, EC 1.3.3.6
   (7Z)-tetradecenoyl-CoA + O2 → H2O2 + trans,cis-myristo-2,7-dienoyl-CoA  (compartment p)
   Genes: ACOX3 or ACOX1

35. HMR_3370, EC 4.2.1.17
   H2O + trans,cis-myristo-2,7-dienoyl-CoA → cis-(3S)-hydroxytetradec-7-enoyl-CoA  (compartment p)
   Genes: EHHADH

36. HMR_3372, EC 1.1.1.35, 1.1.1.211
   cis-(3S)-hydroxytetradec-7-enoyl-CoA + NAD+ → 3-oxomyrist-7-enoyl-CoA + H+ + NADH  (compartment p)
   Genes: EHHADH or HSD17B4

37. HMR_3373, EC 2.3.1.16
   3-oxomyrist-7-enoyl-CoA + CoA → (5Z)-dodecenoyl-CoA + acetyl-CoA  (compartment p)
   Genes: ACAA1 or MYO5B

38. HMR_3375, EC 5.3.3.8
   (2E)-dodecenoyl-CoA ⇌ (5Z)-dodecenoyl-CoA  (compartment p)
   Genes: EHHADH or ECI1 or ECI2